Pathway: Flagellar assembly - Diaphorobacter sp. JS3050
KEGG pathway dij02040
Organism: Diaphorobacter sp. JS3050 (Prokaryotes > Bacteria > Betaproteobacteria > Diaphorobacter)
Derived from the reference map by orthology, which does not show that the pathway is active here.
Only part of this genome's gene assignments is listed here.
Class: Cellular Processes > Cell motility

[Genes]
  flgA (HND92_17240): flagellar basal body P-ring formation protein FlgA [K02386]
  flgB (HND92_17245): flagellar basal-body rod protein FlgB [K02387]
  flgC (HND92_17250): flagellar basal-body rod protein FlgC [K02388]
  flgG (HND92_17270): flagellar basal-body rod protein FlgG [K02392]
  HND92_17285: flagellar basal body P-ring protein FlgI [K02394]
  flgJ (HND92_17290): peptidoglycan hydrolase FlgJ [K02395]
  flgK (HND92_17295): flagellar hook-associated protein 1 [K02396]
  flgL (HND92_17300): flagellar hook-associated protein 3 FlgL [K02397]
  flgM (HND92_17235): negative regulator of flagellin synthesis FlgM [K02398]
  flhA (HND92_17210): flagellar biosynthesis protein FlhA [K02400]
  flhC (HND92_12930): flagellar transcriptional activator FlhC [K02402]
  flhD (HND92_12925): flagellar transcriptional activator FlhD [K02403]
  fliD (HND92_17145): flagellar hook-associated protein 2 [K02407]
  fliE (HND92_17130): flagellar hook-basal body complex protein FliE [K02408]
  fliF (HND92_17125): flagellar M-ring protein FliF [K02409]
  fliG (HND92_17120): flagellar motor switch protein FliG [K02410]
  fliI (HND92_17110): flagellum-specific ATP synthase [K02412; EC 7.4.2.8]
  fliJ (HND92_17105): flagellar protein FliJ [K02413]
  fliM (HND92_17090): flagellar motor switch protein FliM [K02416]
  fliN (HND92_17085): flagellar motor switch protein FliN [K02417]
  fliP (HND92_17075): flagellar biosynthesis protein FliP [K02419]
  fliQ (HND92_17070): flagellar biosynthesis protein FliQ [K02420]
  fliR (HND92_17065): flagellar biosynthesis protein FliR [K02421]
  fliS (HND92_17140): flagellar secretion chaperone FliS [K02422]
  motA (HND92_17185): (GenBank) flagellar motor stator protein MotA [K02556]
  motB (HND92_17190): (GenBank) flagellar motor protein MotB [K02557]
  rpoD (HND92_13745): RNA polymerase primary sigma factor [K03086]
